Pentose phosphate pathway in an organism or community that the file does not name
Subsystem of Lachnospiraceae oral taxon 107 str F0167 (ModelSEED/AGORA2_models), a genome-scale metabolic model of an organism or community that the file does not name. It holds 13 reactions and 19 genes.
The model file names no subsystems; reactions are grouped by the subsystem or pathway that their identifiers have in BiGG, VMH, KEGG or MetaCyc, so a group may be only a fragment of its pathway.

1. 2-dehydro-3-deoxy-D-gluconate-6-phosphate, EC 4.1.2.14
   2-Dehydro-3-deoxy-D-gluconate 6-phosphate ⇌ Glyceraldehyde 3-phosphate + Pyruvate  (cytoplasm)
   Genes: HMPREF0491_RS11815 and HMPREF0491_RS11815

2. 2-Deoxy-D-ribose-5-phosphate acetaldehyde-lyase, EC 4.1.2.4
   2-deoxy-D-ribose 5-phosphate(2-) ⇌ Acetaldehyde + Glyceraldehyde 3-phosphate  (cytoplasm)
   Genes: HMPREF0491_RS03360

3. Transaldolase, EC 2.2.1.2
   Glyceraldehyde 3-phosphate + Sedoheptulose 7-phosphate ⇌ D-Erythrose 4-phosphate + D-Fructose 6-phosphate  (cytoplasm)
   Genes: HMPREF0491_RS03440

4. Sedoheptulose 1,7-bisphosphate D-glyceraldehyde-3-phosphate-lyase, EC 4.1.2.13
   Sedoheptulose 1,7-bisphosphate ⇌ Dihydroxyacetone phosphate + D-Erythrose 4-phosphate  (cytoplasm)
   Genes: HMPREF0491_RS13825 or HMPREF0491_RS10925 or HMPREF0491_RS00970 or HMPREF0491_RS13835 or HMPREF0491_RS05610

5. Transketolase, EC 2.2.1.1
   D-Erythrose 4-phosphate + D-xylulose 5-phosphate(2-) ⇌ D-Fructose 6-phosphate + Glyceraldehyde 3-phosphate  (cytoplasm)
   Genes: HMPREF0491_RS03430

6. Transketolase, EC 2.2.1.1
   alpha-D-Ribose 5-phosphate + D-xylulose 5-phosphate(2-) ⇌ Glyceraldehyde 3-phosphate + Sedoheptulose 7-phosphate  (cytoplasm)
   Genes: HMPREF0491_RS03430

7. ATPSedoheptulose 7-phosphate 1-phosphotransferase, EC 2.7.1.11
   ATP + Sedoheptulose 7-phosphate → ADP + H+ + Sedoheptulose 1,7-bisphosphate  (cytoplasm)
   Genes: HMPREF0491_RS09685 or HMPREF0491_RS03955 or HMPREF0491_RS06935

8. alpha-D-Glucose 6-phosphate ketol-isomerase, EC 5.3.1.9
   D-Glucose 6-phosphate ⇌ beta-D-glucose 6-phosphate  (cytoplasm)
   Genes: HMPREF0491_RS07375

9. 6-Phosphogluconolactonase, EC 3.1.1.31
   6-phospho-D-glucono-1,5-lactone + H2O → 6-Phospho-D-gluconate + H+  (cytoplasm)
   Genes: HMPREF0491_RS06450

10. D-Ribulokinase, EC 2.7.1.47
   ATP + D-ribulose → ADP + H+ + D-ribulose 5-phosphate(2-)  (cytoplasm)
   Genes: HMPREF0491_RS05560

11. Ribulose 5-Phosphate 3-Epimerase, EC 5.1.3.1
   D-ribulose 5-phosphate(2-) ⇌ D-xylulose 5-phosphate(2-)  (cytoplasm)
   Genes: HMPREF0491_RS13130

12. Ribose-5-Phosphate Isomerase, EC 5.3.1.6
   alpha-D-Ribose 5-phosphate ⇌ D-ribulose 5-phosphate(2-)  (cytoplasm)
   Genes: HMPREF0491_RS05645 or HMPREF0491_RS07440

13. 2-Deoxy-D-Ribose 1-Phosphate 1, 5-Phosphomutase Ec:5.4.2.7
   2-Deoxy-D-ribose 1-phosphate ⇌ 2-deoxy-D-ribose 5-phosphate(2-)  (cytoplasm)
   Genes: HMPREF0491_RS03350

Genes: HMPREF0491_RS03360, HMPREF0491_RS11815, HMPREF0491_RS13825, HMPREF0491_RS10925, HMPREF0491_RS00970, HMPREF0491_RS13835, HMPREF0491_RS05610, HMPREF0491_RS07375, HMPREF0491_RS09685, HMPREF0491_RS03955, HMPREF0491_RS06935, HMPREF0491_RS06450, HMPREF0491_RS05560, HMPREF0491_RS13130, HMPREF0491_RS05645, HMPREF0491_RS07440, HMPREF0491_RS03440, HMPREF0491_RS03430, HMPREF0491_RS03350